Pathway: Biosynthesis of secondary metabolites - Cedecea neteri SSMD04 (part 2 of 3)
KEGG pathway cnt01110
Organism: Cedecea neteri SSMD04 (Prokaryotes > Bacteria > Enterobacteria > Cedecea)
Derived from the reference map by orthology, which does not show that the pathway is active here.

## Phenylalanine biosynthesis, chorismate => phenylpyruvate => phenylalanine (module M00024, complete in this genome)
1. Chorismate <=> Prephenate (R01715, EC 5.4.99.5). Catalysed by chorismate mutase / prephenate dehydratase: pheA (JT31_17270); chorismate mutase / prephenate dehydrogenase: tyrA (JT31_17260).
2. Prephenate <=> Phenylpyruvate. Prephenate <=> Phenylpyruvate + H2O + CO2 (R01373, EC 4.2.1.51). Catalysed by chorismate mutase / prephenate dehydratase: pheA.
3. Phenylpyruvate <=> L-Phenylalanine. L-Phenylalanine + 2-Oxoglutarate <=> Phenylpyruvate + L-Glutamate (R00694, EC 2.6.1.1, 2.6.1.57, 2.6.1.9). Catalysed by aspartate aminotransferase: JT31_05090; histidinol-phosphate aminotransferase: JT31_20560; aromatic-amino-acid transaminase: JT31_10985.

## Cysteine biosynthesis, serine => cysteine (module M00021, complete in this genome)
1. L-Serine <=> O-Acetyl-L-serine. L-Serine + Acetyl-CoA <=> O-Acetyl-L-serine + CoA (R00586, EC 2.3.1.30). Catalysed by serine O-acetyltransferase: cysE (JT31_12080).
2. O-Acetyl-L-serine + Hydrogen sulfide <=> L-Cysteine. O-Acetyl-L-serine + Hydrogen sulfide <=> L-Cysteine + Acetate (R00897, EC 2.5.1.47). Catalysed by cysteine synthase: JT31_07375, JT31_18635.

## C5 isoprenoid biosynthesis, non-mevalonate pathway (module M00096, partly present)
1. D-Glyceraldehyde 3-phosphate + Pyruvate <=> 1-Deoxy-D-xylulose 5-phosphate. Pyruvate + D-Glyceraldehyde 3-phosphate <=> 1-Deoxy-D-xylulose 5-phosphate + CO2 (R05636, EC 2.2.1.7). Catalysed by 1-deoxy-D-xylulose-5-phosphate synthase: JT31_07535.
2. 1-Deoxy-D-xylulose 5-phosphate <=> 2-C-Methyl-D-erythritol 4-phosphate. 2-C-Methyl-D-erythritol 4-phosphate + NADP+ <=> 1-Deoxy-D-xylulose 5-phosphate + NADPH + H+ (R05688, EC 1.1.1.267). Catalysed by 1-deoxy-D-xylulose-5-phosphate reductoisomerase: JT31_08435.
3. 2-C-Methyl-D-erythritol 4-phosphate <=> 4-(Cytidine 5'-diphospho)-2-C-methyl-D-erythritol. 2-C-Methyl-D-erythritol 4-phosphate + CTP <=> 4-(Cytidine 5'-diphospho)-2-C-methyl-D-erythritol + Diphosphate (R05633, EC 2.7.7.60). Catalysed by 2-C-methyl-D-erythritol 4-phosphate cytidylyltransferase: JT31_16700.
4. 4-(Cytidine 5'-diphospho)-2-C-methyl-D-erythritol <=> 2-Phospho-4-(cytidine 5'-diphospho)-2-C-methyl-D-erythritol. 4-(Cytidine 5'-diphospho)-2-C-methyl-D-erythritol + ATP <=> 2-Phospho-4-(cytidine 5'-diphospho)-2-C-methyl-D-erythritol + ADP (R05634, EC 2.7.1.148). Catalysed by 4-diphosphocytidyl-2-C-methyl-D-erythritol kinase: JT31_22710.
5. 2-Phospho-4-(cytidine 5'-diphospho)-2-C-methyl-D-erythritol <=> 2-C-Methyl-D-erythritol 2,4-cyclodiphosphate. 2-Phospho-4-(cytidine 5'-diphospho)-2-C-methyl-D-erythritol <=> 2-C-Methyl-D-erythritol 2,4-cyclodiphosphate + CMP (R05637, EC 4.6.1.12). Catalysed by 2-C-methyl-D-erythritol 2,4-cyclodiphosphate synthase: ispF (JT31_16705).
6. 2-C-Methyl-D-erythritol 2,4-cyclodiphosphate <=> 1-Hydroxy-2-methyl-2-butenyl 4-diphosphate. 2-C-Methyl-D-erythritol 2,4-cyclodiphosphate + 2 Reduced ferredoxin <=> 1-Hydroxy-2-methyl-2-butenyl 4-diphosphate + H2O + 2 Oxidized ferredoxin (R08689, EC 1.17.7.1). Catalysed by (E)-4-hydroxy-3-methylbut-2-enyl-diphosphate synthase: JT31_17790. Alternatively: 1-Hydroxy-2-methyl-2-butenyl 4-diphosphate + H2O + Oxidized flavodoxin <=> 2-C-Methyl-D-erythritol 2,4-cyclodiphosphate + Reduced flavodoxin (R10859, EC 1.17.7.3). Catalysed by (E)-4-hydroxy-3-methylbut-2-enyl-diphosphate synthase: JT31_17790.
7. 1-Hydroxy-2-methyl-2-butenyl 4-diphosphate <=> Isopentenyl diphosphate. 1-Hydroxy-2-methyl-2-butenyl 4-diphosphate + 2 Reduced ferredoxin + 2 H+ <=> Isopentenyl diphosphate + 2 Oxidized ferredoxin + H2O (R05884, EC 1.17.7.4). Catalysed by 4-hydroxy-3-methylbut-2-en-1-yl diphosphate reductase: ispH (JT31_09045).
8. Isopentenyl diphosphate <=> Dimethylallyl diphosphate. Reaction R01123. No gene is listed for this step.

## Lysine biosynthesis, DAP aminotransferase pathway, aspartate => lysine (module M00527, partly present)
1. L-Aspartate <=> 4-Phospho-L-aspartate. Reaction R00480 (JT31_11125, thrA, metL), as in step 1 of module M00018.
2. 4-Phospho-L-aspartate <=> L-Aspartate 4-semialdehyde. Reaction R02291 (JT31_13770), as in step 2 of module M00018.
3. L-Aspartate 4-semialdehyde <=> (2S,4S)-4-Hydroxy-2,3,4,5-tetrahydrodipicolinate. L-Aspartate 4-semialdehyde + Pyruvate <=> (2S,4S)-4-Hydroxy-2,3,4,5-tetrahydrodipicolinate + H2O (R10147, EC 4.3.3.7). Catalysed by 4-hydroxy-tetrahydrodipicolinate synthase: JT31_18440.
4. (2S,4S)-4-Hydroxy-2,3,4,5-tetrahydrodipicolinate <=> 2,3,4,5-Tetrahydrodipicolinate. 2,3,4,5-Tetrahydrodipicolinate + NAD+ + H2O <=> (2S,4S)-4-Hydroxy-2,3,4,5-tetrahydrodipicolinate + NADH + H+ (R04198, EC 1.17.1.8). Catalysed by 4-hydroxy-tetrahydrodipicolinate reductase: JT31_08995. Alternatively: 2,3,4,5-Tetrahydrodipicolinate + NADP+ + H2O <=> (2S,4S)-4-Hydroxy-2,3,4,5-tetrahydrodipicolinate + NADPH + H+ (R04199, EC 1.17.1.8). Catalysed by 4-hydroxy-tetrahydrodipicolinate reductase: JT31_08995.
5. 2,3,4,5-Tetrahydrodipicolinate <=> LL-2,6-Diaminoheptanedioate. Reaction R07613. No gene is listed for this step.
6. LL-2,6-Diaminoheptanedioate <=> meso-2,6-Diaminoheptanedioate (R02735, EC 5.1.1.7). Catalysed by diaminopimelate epimerase: dapF (JT31_11580).
7. meso-2,6-Diaminoheptanedioate <=> L-Lysine. meso-2,6-Diaminoheptanedioate <=> L-Lysine + CO2 (R00451, EC 4.1.1.20). Catalysed by diaminopimelate decarboxylase: JT31_16295.

## Ornithine-ammonia cycle (module M00978, partly present)
1. Ammonia <=> L-Glutamine. ATP + L-Glutamate + Ammonia <=> ADP + Orthophosphate + L-Glutamine (R00253, EC 6.3.1.2). Catalysed by glutamine synthetase: glnA (JT31_12325).
2. L-Glutamine <=> Carbamoyl phosphate. 2 ATP + L-Glutamine + HCO3- + H2O <=> 2 ADP + Orthophosphate + L-Glutamate + Carbamoyl phosphate (R00575, EC 6.3.5.5). Catalysed by carbamoyl-phosphate synthase large subunit: carB (JT31_08985); carbamoyl-phosphate synthase small subunit: JT31_08990.
3. Carbamoyl phosphate <=> L-Citrulline. Carbamoyl phosphate + L-Ornithine <=> Orthophosphate + L-Citrulline (R01398, EC 2.1.3.3). Catalysed by ornithine carbamoyltransferase: JT31_15065, JT31_15085.
4. L-Citrulline <=> N-(L-Arginino)succinate. ATP + L-Citrulline + L-Aspartate <=> AMP + Diphosphate + N-(L-Arginino)succinate (R01954, EC 6.3.4.5). Catalysed by argininosuccinate synthase: JT31_11865.
5. N-(L-Arginino)succinate <=> L-Arginine. N-(L-Arginino)succinate <=> Fumarate + L-Arginine (R01086, EC 4.3.2.1). Catalysed by argininosuccinate lyase: JT31_11860.
6. L-Arginine <=> CO2 + Ammonia. Reaction R13308. No gene is listed for this step.

## Trehalose biosynthesis, D-glucose-1P => trehalose (module M00565, partly present)
1. D-Glucose 1-phosphate <=> ADP-glucose. ATP + D-Glucose 1-phosphate <=> Diphosphate + ADP-glucose (R00948, EC 2.7.7.27). Catalysed by glucose-1-phosphate adenylyltransferase: glgC (JT31_13785).
2. ADP-glucose <=> Amylose. ADP-glucose + Amylose <=> ADP + Amylose (R02421, EC 2.4.1.21). Catalysed by starch synthase: glgA (JT31_13790).
3. Amylose <=> Starch (R02110, EC 2.4.1.18). Catalysed by 1,4-alpha-glucan branching enzyme: JT31_13775.
4. Starch <=> Maltodextrin. Reaction R11261. No gene is listed for this step.
5. Maltodextrin <=> 1-alpha-D-[(1->4)-alpha-D-Glucosyl](n-1)-alpha-D-glucopyranoside. Reaction R01824. No gene is listed for this step.
6. 1-alpha-D-[(1->4)-alpha-D-Glucosyl](n-1)-alpha-D-glucopyranoside <=> alpha,alpha-Trehalose. Reaction R11256. No gene is listed for this step.

## C10-C20 isoprenoid biosynthesis, bacteria (module M00364, partly present)
1. Dimethylallyl diphosphate + Isopentenyl diphosphate <=> Geranyl diphosphate. Dimethylallyl diphosphate + Isopentenyl diphosphate <=> Diphosphate + Geranyl diphosphate (R01658, EC 2.5.1.1). Catalysed by farnesyl diphosphate synthase: JT31_07530.
2. Geranyl diphosphate + Isopentenyl diphosphate <=> trans,trans-Farnesyl diphosphate. Geranyl diphosphate + Isopentenyl diphosphate <=> Diphosphate + trans,trans-Farnesyl diphosphate (R02003, EC 2.5.1.10). Catalysed by farnesyl diphosphate synthase: JT31_07530.
3. trans,trans-Farnesyl diphosphate + Isopentenyl diphosphate <=> Geranylgeranyl diphosphate. Reaction R02061. No gene is listed for this step.

## Further reactions
  3-Oxo-OPC8-CoA <=> OPC6-CoA. OPC6-CoA + Acetyl-CoA <=> CoA + 3-Oxo-OPC8-CoA (R07891, EC 2.3.1.16). Catalysed by acetyl-CoA acyltransferase: fadA (JT31_11425), fadI (JT31_19195).
  3-Oxo-OPC6-CoA <=> OPC4-CoA. OPC4-CoA + Acetyl-CoA <=> CoA + 3-Oxo-OPC6-CoA (R07895, EC 2.3.1.16). Catalysed by acetyl-CoA acyltransferase: fadA, fadI.
  3-Oxo-OPC4-CoA <=> (+)-7-Isojasmonic acid CoA. (+)-7-Isojasmonic acid CoA + Acetyl-CoA <=> CoA + 3-Oxo-OPC4-CoA (R07899, EC 2.3.1.16). Catalysed by acetyl-CoA acyltransferase: fadA, fadI.
  Acetyl-CoA <=> Acetoacetyl-CoA. 2 Acetyl-CoA <=> CoA + Acetoacetyl-CoA (R00238, EC 2.3.1.16). Catalysed by acetyl-CoA acyltransferase: fadA, fadI.
  trans-Anhydromevalonate 5-phosphate <=> Isopentenyl phosphate. trans-Anhydromevalonate 5-phosphate <=> Isopentenyl phosphate + CO2 (R12895, EC 4.1.1.126). Catalysed by flavin prenyltransferase: JT31_19310.
  2-Phosphoglycolate <=> Glycolate. 2-Phosphoglycolate + H2O <=> Glycolate + Orthophosphate (R01334, EC 3.1.3.18). Catalysed by phosphoglycolate phosphatase: JT31_13980.
  Hydrogen peroxide <=> Oxygen. 2 Hydrogen peroxide <=> Oxygen + 2 H2O (R00009, EC 1.11.1.6). Catalysed by catalase: JT31_16745, JT31_19585.
  Glycine <=> L-Serine. 5,10-Methylenetetrahydrofolate + Glycine + H2O <=> Tetrahydrofolate + L-Serine (R00945, EC 2.1.2.1). Catalysed by glycine hydroxymethyltransferase: JT31_17620.
  Hydroxypyruvate <=> D-Glycerate. D-Glycerate + NAD+ <=> Hydroxypyruvate + NADH + H+ (R01388, EC 1.1.1.81). Catalysed by glyoxylate/hydroxypyruvate/2-ketogluconate reductase: JT31_12785; glyoxylate/hydroxypyruvate reductase: ghrA (JT31_04630).
  Hydroxypyruvate <=> D-Glycerate. D-Glycerate + NADP+ <=> Hydroxypyruvate + NADPH + H+ (R01392, EC 1.1.1.79, 1.1.1.81). Catalysed by glyoxylate/hydroxypyruvate/2-ketogluconate reductase: JT31_12785; glyoxylate/hydroxypyruvate reductase: ghrA.
  Glycine <=> Ammonia. Glycine + Tetrahydrofolate + NAD+ <=> 5,10-Methylenetetrahydrofolate + Ammonia + CO2 + NADH + H+ (R01221, EC 1.4.1.27). Catalysed by glycine cleavage system P protein (glycine dehydrogenase): JT31_16035; dihydrolipoyl dehydrogenase: JT31_08665; glycine cleavage system T protein (aminomethyltransferase): gcvT (JT31_16025); glycine cleavage system H protein: JT31_16030.
  D-Fructose 6-phosphate <=> D-Mannose 6-phosphate. D-Mannose 6-phosphate <=> D-Fructose 6-phosphate (R00772, EC 5.3.1.8). Catalysed by mannose-6-phosphate isomerase: JT31_03005.
  D-Mannose 6-phosphate <=> D-Mannose 1-phosphate (R01818, EC 5.4.2.8). Catalysed by phosphomannomutase: JT31_20410.
  D-Mannose 1-phosphate <=> GDP-mannose. GTP + D-Mannose 1-phosphate <=> Diphosphate + GDP-mannose (R00885, EC 2.7.7.13). Catalysed by mannose-1-phosphate guanylyltransferase: cpsB (JT31_20405).
  Anthraniloyl-CoA <=> 2-Methylquinolin-4-ol. Anthraniloyl-CoA + 2 Malonyl-CoA <=> 2-Methylquinolin-4-ol + 3 CO2 + 3 CoA (R12049, EC 2.3.1.-). Catalysed by acyl carrier protein: JT31_04300, JT31_06680, JT31_06685, JT31_22640.
  Indoleglycerol phosphate <=> Indole. Indoleglycerol phosphate <=> Indole + D-Glyceraldehyde 3-phosphate (R02340, EC 4.2.1.20). Catalysed by tryptophan synthase alpha chain: JT31_23070; tryptophan synthase beta chain: JT31_23075.
  L-Methionine <=> S-Adenosyl-L-methionine. Orthophosphate + Diphosphate + S-Adenosyl-L-methionine <=> ATP + L-Methionine + H2O (R00177, EC 2.5.1.6). Catalysed by S-adenosylmethionine synthetase: JT31_15825.
  Prephenate <=> L-Arogenate. Oxaloacetate + L-Arogenate <=> L-Aspartate + Prephenate (R01731, EC 2.6.1.57). Catalysed by aromatic-amino-acid transaminase: JT31_10985.
  L-Arogenate <=> L-Phenylalanine. L-Arogenate <=> L-Phenylalanine + H2O + CO2 (R00691, EC 4.2.1.51). Catalysed by chorismate mutase / prephenate dehydratase: pheA.
  L-Lysine <=> Cadaverine. L-Lysine <=> Cadaverine + CO2 (R00462, EC 4.1.1.18). Catalysed by lysine decarboxylase: JT31_08370.
  L-Glutamate + L-Cysteine => gamma-L-Glutamyl-L-cysteine. ATP + L-Glutamate + L-Cysteine <=> ADP + Orthophosphate + gamma-L-Glutamyl-L-cysteine (R00894, EC 6.3.2.2). Catalysed by glutamate---cysteine ligase: JT31_16895.
  trans,trans-Farnesyl diphosphate <=> di-trans,poly-cis-Undecaprenyl diphosphate. trans,trans-Farnesyl diphosphate + 8 Isopentenyl diphosphate <=> di-trans,poly-cis-Undecaprenyl diphosphate + 8 Diphosphate (R06447, EC 2.5.1.31). Catalysed by undecaprenyl diphosphate synthase: JT31_08430.
  trans,trans-Farnesyl diphosphate <=> all-trans-Octaprenyl diphosphate. trans,trans-Farnesyl diphosphate + 5 Isopentenyl diphosphate <=> all-trans-Octaprenyl diphosphate + 5 Diphosphate (R09248, EC 2.5.1.90). Catalysed by octaprenyl-diphosphate synthase: JT31_14805.
  Acyl-carrier protein + Malonyl-CoA <=> Malonyl-[acyl-carrier protein]. Malonyl-CoA + Acyl-carrier protein <=> CoA + Malonyl-[acyl-carrier protein] (R01626, EC 2.3.1.39). Catalysed by [acyl-carrier-protein] S-malonyltransferase: JT31_04310.
  Acetyl-CoA <=> Malonyl-CoA. ATP + Acetyl-CoA + HCO3- <=> ADP + Orthophosphate + Malonyl-CoA (R00742, EC 6.4.1.2). Catalysed by acetyl-CoA carboxylase, biotin carboxylase subunit: JT31_14505; acetyl-CoA carboxylase carboxyl transferase subunit alpha: JT31_08375; acetyl-CoA carboxylase carboxyl transferase subunit beta: JT31_19285; acetyl-CoA carboxylase biotin carboxyl carrier protein: JT31_14510; acetyl-CoA/propionyl-CoA/long-chain acyl-CoA carboxylase, biotin carboxylase, biotin carboxyl carrier protein: JT31_18820.
  Acetaldehyde <=> Acetate. Acetaldehyde + NAD+ + H2O <=> Acetate + NADH + H+ (R00710, EC 1.2.1.3). Catalysed by aldehyde dehydrogenase (NAD+): JT31_01655.
  Acetate <=> Acetyl-CoA. ATP + Acetate + CoA <=> AMP + Diphosphate + Acetyl-CoA (R00235, EC 6.2.1.1). Catalysed by acetyl-CoA synthetase: JT31_10850.
  Propanoyl-CoA + Acetyl-CoA <=> 2-Methylacetoacetyl-CoA. Propanoyl-CoA + Acetyl-CoA <=> CoA + 2-Methylacetoacetyl-CoA (R00927, EC 2.3.1.16). Catalysed by acetyl-CoA acyltransferase: fadA, fadI.
  cis-beta-D-Glucosyl-2-hydroxycinnamate <=> cis-2-Hydroxycinnamate. cis-beta-D-Glucosyl-2-hydroxycinnamate + H2O <=> cis-2-Hydroxycinnamate + D-Glucose (R04998, EC 3.2.1.21). Catalysed by beta-glucosidase: JT31_00080, JT31_05825.
  Acetaldehyde <=> Acetate. Acetaldehyde + NADP+ + H2O <=> Acetate + NADPH + H+ (R00711, EC 1.2.1.-). Catalysed by aldehyde dehydrogenase: JT31_13275.
  Malonyl-CoA <=> Dodecanoyl-[acyl-carrier protein]. Malonyl-CoA + Acetyl-CoA <=> Dodecanoyl-[acyl-carrier protein] (R11671). Catalysed by 3-oxoacyl-[acyl-carrier protein] reductase: JT31_01075, fabG (JT31_04305), fabG (JT31_06740); enoyl-[acyl-carrier protein] reductase I: JT31_00220; [acyl-carrier-protein] S-malonyltransferase: JT31_04310.
  L-Aspartate <=> Oxaloacetate. L-Aspartate + 2-Oxoglutarate <=> Oxaloacetate + L-Glutamate (R00355, EC 2.6.1.1). Catalysed by aspartate aminotransferase: JT31_05090.
  Oxaloacetate <=> Phosphoenolpyruvate. ATP + Oxaloacetate <=> ADP + Phosphoenolpyruvate + CO2 (R00341, EC 4.1.1.49). Catalysed by phosphoenolpyruvate carboxykinase (ATP): JT31_13885.
  Pyruvate <=> Phosphoenolpyruvate. ATP + Pyruvate + H2O <=> AMP + Phosphoenolpyruvate + Orthophosphate (R00199, EC 2.7.9.2). Catalysed by pyruvate, water dikinase: JT31_03495.
  Pyruvate <=> Phosphoenolpyruvate. ATP + Pyruvate <=> ADP + Phosphoenolpyruvate (R00200, EC 2.7.1.40). Catalysed by pyruvate kinase: JT31_03400, JT31_21605.
  Pyruvate <=> Acetyl-CoA. Pyruvate + CoA + NAD+ <=> Acetyl-CoA + CO2 + NADH + H+ (R00209, EC 1.2.1.104). Catalysed by pyruvate dehydrogenase E1 component: aceE (JT31_08675); dihydrolipoyl dehydrogenase: JT31_08665; pyruvate dehydrogenase E2 component (dihydrolipoyllysine-residue acetyltransferase): aceF (JT31_08670).
  Pyruvate <=> Acetyl-CoA. 2 Reduced ferredoxin + Acetyl-CoA + CO2 + 2 H+ <=> 2 Oxidized ferredoxin + Pyruvate + CoA (R01196, EC 1.2.7.1). Catalysed by pyruvate-ferredoxin/flavodoxin oxidoreductase: JT31_00370.
  4-Coumarate <=> 4-Hydroxystyrene. 4-Coumarate <=> 4-Hydroxystyrene + CO2 (R02952, EC 4.1.1.102). Catalysed by flavin prenyltransferase: JT31_19310.
  Sinapyl alcohol <=> Syringyl lignin (R03919, EC 1.11.1.21). Catalysed by catalase-peroxidase: JT31_01715.
  Dopamine <=> 3,4-Dihydroxyphenylacetaldehyde. Dopamine + H2O + Oxygen <=> 3,4-Dihydroxyphenylacetaldehyde + Ammonia + Hydrogen peroxide (R04300, EC 1.4.3.21). Catalysed by primary-amine oxidase: tynA (JT31_00450).
  L-Tyrosine <=> 3-(4-Hydroxyphenyl)pyruvate. L-Tyrosine + 2-Oxoglutarate <=> 3-(4-Hydroxyphenyl)pyruvate + L-Glutamate (R00734, EC 2.6.1.1, 2.6.1.57, 2.6.1.9). Catalysed by aspartate aminotransferase: JT31_05090; histidinol-phosphate aminotransferase: JT31_20560; aromatic-amino-acid transaminase: JT31_10985.
  Coniferyl alcohol <=> Guaiacyl lignin (R02596, EC 1.11.1.21). Catalysed by catalase-peroxidase: JT31_01715.
  4-Coumaryl alcohol <=> p-Hydroxyphenyl lignin (R04007, EC 1.11.1.21). Catalysed by catalase-peroxidase: JT31_01715.
  Dimethylallyl diphosphate <=> tRNA containing 6-isopentenyladenosine. Dimethylallyl diphosphate + tRNA adenine <=> Diphosphate + tRNA containing 6-isopentenyladenosine (R01122, EC 2.5.1.75). Catalysed by tRNA dimethylallyltransferase: miaA (JT31_10120).
  Dimethylallyl diphosphate <=> 1-Hydroxy-2-methyl-2-butenyl 4-diphosphate. Dimethylallyl diphosphate + 2 Oxidized ferredoxin + H2O <=> 1-Hydroxy-2-methyl-2-butenyl 4-diphosphate + 2 Reduced ferredoxin + 2 H+ (R08210, EC 1.17.7.4). Catalysed by 4-hydroxy-3-methylbut-2-en-1-yl diphosphate reductase: ispH.
  Menaquinone <=> Menaquinol. Menaquinone + H+ + NADH <=> Menaquinol + NAD+ (R02964, EC 1.6.5.2). Catalysed by NAD(P)H dehydrogenase (quinone): JT31_01550, JT31_04740; NAD(P)H dehydrogenase (quinone): JT31_09950, JT31_19540.
  Phylloquinol <=> Phylloquinone. Phylloquinone + NADH + H+ <=> Phylloquinol + NAD+ (R03816, EC 1.6.5.2). Catalysed by NAD(P)H dehydrogenase (quinone): JT31_01550, JT31_04740; NAD(P)H dehydrogenase (quinone): JT31_09950, JT31_19540.
  (S)-2-Acetolactate <=> (R)-Acetoin. (S)-2-Acetolactate <=> (R)-Acetoin + CO2 (R02948, EC 4.1.1.5). Catalysed by acetolactate decarboxylase: JT31_02460.
  Diacetyl <=> (S)-Acetoin. Diacetyl + NADH + H+ <=> (S)-Acetoin + NAD+ (R09078, EC 1.1.1.304). Catalysed by meso-butanediol dehydrogenase / (S,S)-butanediol dehydrogenase / diacetyl reductase: JT31_02450.
  L-Valine <=> 3-Methyl-2-oxobutanoic acid. L-Valine + Pyruvate <=> 3-Methyl-2-oxobutanoic acid + L-Alanine (R01215, EC 2.6.1.66). Catalysed by valine--pyruvate aminotransferase: avtA (JT31_12685); alanine-synthesizing transaminase: JT31_19460.
  2-Oxoglutarate <=> Succinyl-CoA. 2-Oxoglutarate + CoA + NAD+ <=> Succinyl-CoA + CO2 + NADH + H+ (R08549, EC 1.2.1.105). Catalysed by 2-oxoglutarate dehydrogenase E1 component: JT31_06215; dihydrolipoyl dehydrogenase: JT31_08665; 2-oxoglutarate dehydrogenase E2 component (dihydrolipoamide succinyltransferase): JT31_06210.
  L-Glutamate <=> 2-Oxoglutarate. 2 L-Glutamate + NADP+ <=> L-Glutamine + 2-Oxoglutarate + NADPH + H+ (R00114, EC 1.4.1.13). Catalysed by glutamate synthase (NADPH) large chain: gltB (JT31_14670); glutamate synthase (NADPH) small chain: JT31_14665.
  L-Glutamate <=> L-Glutamyl 5-phosphate. ATP + L-Glutamate <=> ADP + L-Glutamyl 5-phosphate (R00239, EC 2.7.2.11). Catalysed by glutamate 5-kinase: JT31_08085.
  L-Glutamate <=> N-Acetyl-L-glutamate. Acetyl-CoA + L-Glutamate <=> CoA + N-Acetyl-L-glutamate (R00259, EC 2.3.1.1). Catalysed by amino-acid N-acetyltransferase: JT31_16405.
  N-Acetyl-L-glutamate <=> N-Acetyl-L-glutamate 5-phosphate. ATP + N-Acetyl-L-glutamate <=> ADP + N-Acetyl-L-glutamate 5-phosphate (R02649, EC 2.7.2.8). Catalysed by acetylglutamate kinase: JT31_11870.
  L-Glutamate + L-Aspartate 4-semialdehyde <=> 2-Oxoglutarate + L-2,4-Diaminobutanoate (R06977, EC 2.6.1.76). Catalysed by diaminobutyrate-2-oxoglutarate transaminase: JT31_10940.
  Links L-2,4-Diaminobutanoate and 1,3-Diaminopropane. L-2,4-Diaminobutanoate <=> 1,3-Diaminopropane + CO2 (R07650, EC 4.1.1.86). Catalysed by L-2,4-diaminobutyrate decarboxylase: JT31_10945.
  Uroporphyrinogen I <=> Coproporphyrinogen I. Uroporphyrinogen I <=> Coproporphyrinogen I + 4 CO2 (R04972, EC 4.1.1.37). Catalysed by uroporphyrinogen decarboxylase: hemE.
  Heme <=> Heme O. Heme + H2O + trans,trans-Farnesyl diphosphate <=> Heme O + Diphosphate (R07411, EC 2.5.1.141). Catalysed by heme o synthase: JT31_07495.
  3-Phospho-D-glycerate <=> 3-Phospho-D-glyceroyl phosphate. ATP + 3-Phospho-D-glycerate <=> ADP + 3-Phospho-D-glyceroyl phosphate (R01512, EC 2.7.2.3). Catalysed by phosphoglycerate kinase: JT31_15930.
  3-Phospho-D-glycerate <=> 3-Phosphonooxypyruvate. 3-Phospho-D-glycerate + NAD+ <=> 3-Phosphonooxypyruvate + NADH + H+ (R01513, EC 1.1.1.95). Catalysed by D-3-phosphoglycerate dehydrogenase / 2-oxoglutarate reductase: JT31_04810, JT31_15990.
  L-Serine <=> Pyruvate. L-Serine <=> Pyruvate + Ammonia (R00220, EC 4.3.1.17, 4.3.1.19). Catalysed by L-serine dehydratase: JT31_16480, JT31_22135; threonine dehydratase: JT31_11755, JT31_15945.
  L-Serine <=> O-Phospho-L-serine. O-Phospho-L-serine + H2O <=> L-Serine + Orthophosphate (R00582, EC 3.1.3.3). Catalysed by phosphoserine phosphatase: serB (JT31_09230).
  O-Phospho-L-serine <=> 3-Phosphonooxypyruvate. O-Phospho-L-serine + 2-Oxoglutarate <=> 3-Phosphonooxypyruvate + L-Glutamate (R04173, EC 2.6.1.52). Catalysed by phosphoserine aminotransferase: JT31_05190.
  L-Serine <=> L-Cysteine. L-Serine + Hydrogen sulfide <=> L-Cysteine + H2O (R00891, EC 4.2.1.22). Catalysed by cystathionine beta-synthase: JT31_00800.
  L-Serine <=> L-Cystathionine. L-Serine + L-Homocysteine <=> L-Cystathionine + H2O (R01290, EC 4.2.1.22). Catalysed by cystathionine beta-synthase: JT31_00800.
  L-Cystathionine <=> L-Cysteine. L-Cystathionine + H2O <=> L-Cysteine + Ammonia + 2-Oxobutanoate (R01001, EC 4.4.1.1). Catalysed by cystathionine gamma-lyase: JT31_00795.
  L-Cystathionine <=> L-Homocysteine. L-Cystathionine + H2O <=> L-Homocysteine + Ammonia + Pyruvate (R01286, EC 4.4.1.13). Catalysed by cysteine-S-conjugate beta-lyase: JT31_15365, JT31_15610; cysteine-S-conjugate beta-lyase: JT31_03030.
  L-Homocysteine <=> L-Methionine. 5-Methyltetrahydrofolate + L-Homocysteine <=> Tetrahydrofolate + L-Methionine (R00946, EC 2.1.1.13). Catalysed by 5-methyltetrahydrofolate--homocysteine methyltransferase: metH (JT31_11155).
  2-(2'-Methylthio)ethylmalic acid <=> 3-(2'-Methylthio)ethylmalic acid (R08620, EC 4.2.1.170). Catalysed by 3-isopropylmalate/(R)-2-methylmalate dehydratase large subunit: JT31_01175, JT31_08870.
  2-Oxo-5-methylthiopentanoic acid <=> Homomethionine. 2-Oxo-5-methylthiopentanoic acid + L-Amino acid <=> Homomethionine + 2-Oxo acid (R08622, EC 2.6.1.-). Catalysed by branched-chain amino acid aminotransferase: JT31_11765.
  L-Homocysteine <=> L-Methionine. 5-Methyltetrahydropteroyltri-L-glutamate + L-Homocysteine <=> Tetrahydropteroyltri-L-glutamate + L-Methionine (R04405, EC 2.1.1.14). Catalysed by 5-methyltetrahydropteroyltriglutamate--homocysteine methyltransferase: JT31_02475, JT31_11500.
  D-Glycerate <=> 2-Phospho-D-glycerate. D-Glycerate + ATP <=> 2-Phospho-D-glycerate + ADP (R08572, EC 2.7.1.165). Catalysed by glycerate 2-kinase: JT31_14705.
  2-Phospho-D-glycerate <=> Phosphoenolpyruvate. 2-Phospho-D-glycerate <=> Phosphoenolpyruvate + H2O (R00658, EC 4.2.1.11). Catalysed by enolase 1/2/3: eno (JT31_16570).
  2-Phospho-D-glycerate <=> 3-Phospho-D-glycerate (R01518, EC 5.4.2.11, 5.4.2.12). Catalysed by 2,3-bisphosphoglycerate-dependent phosphoglycerate mutase: gpmA (JT31_06095); 2,3-bisphosphoglycerate-independent phosphoglycerate mutase: JT31_12105; 2,3-bisphosphoglycerate-dependent phosphoglycerate mutase: JT31_09195.
  Ammonia <=> Carbamoyl phosphate. ATP + Ammonia + HCO3- <=> ADP + Carbamoyl phosphate + H2O (R00150, EC 2.7.2.2). Catalysed by carbamate kinase: JT31_01250, JT31_15070.
  Ammonia <=> L-Glutamine. L-Glutamine + H2O <=> L-Glutamate + Ammonia (R00256, EC 3.5.1.2, 6.3.5.5). Catalysed by glutaminase: JT31_01395; carbamoyl-phosphate synthase large subunit: carB; carbamoyl-phosphate synthase small subunit: JT31_08990.
  L-Proline <=> (S)-1-Pyrroline-5-carboxylate. L-Proline + NAD+ <=> (S)-1-Pyrroline-5-carboxylate + NADH + H+ (R01248, EC 1.5.1.2). Catalysed by pyrroline-5-carboxylate reductase: JT31_07710.
  L-Proline <=> (S)-1-Pyrroline-5-carboxylate. L-Proline + NADP+ <=> (S)-1-Pyrroline-5-carboxylate + NADPH + H+ (R01251, EC 1.5.1.2). Catalysed by pyrroline-5-carboxylate reductase: JT31_07710.
  L-Proline <=> (S)-1-Pyrroline-5-carboxylate. L-Proline + Quinone <=> (S)-1-Pyrroline-5-carboxylate + Hydroquinone (R01253, EC 1.5.5.2). Catalysed by RHH-type transcriptional regulator, proline utilization regulon repressor / proline dehydrogenase / delta 1-pyrroline-5-carboxylate dehydrogenase: putA (JT31_04715).
  ATP + Glycerol <=> ADP + sn-Glycerol 3-phosphate (R00847, EC 2.7.1.30). Catalysed by glycerol kinase: glpK (JT31_12010).
  ATP + Glycerone <=> ADP + Glycerone phosphate (R01011, EC 2.7.1.29). Catalysed by glycerone kinase: JT31_15170.
  Links D-Glyceraldehyde and D-Glycerate. D-Glyceraldehyde + NAD+ + H2O <=> D-Glycerate + NADH + H+ (R01752, EC 1.2.1.3). Catalysed by aldehyde dehydrogenase (NAD+): JT31_01655.
  Links Triacylglycerol and 1,2-Diacyl-sn-glycerol. Triacylglycerol + H2O <=> 1,2-Diacyl-sn-glycerol + Fatty acid (R02250, EC 3.1.1.3). Catalysed by triacylglycerol lipase: JT31_17475.
  Phosphatidate <=> CDP-diacylglycerol. CDP-diacylglycerol + H2O <=> CMP + Phosphatidate (R01797, EC 3.6.1.26). Catalysed by CDP-diacylglycerol pyrophosphatase: JT31_01200, JT31_09395.
  CDP-diacylglycerol <=> Phosphatidylserine. CDP-diacylglycerol + L-Serine <=> CMP + Phosphatidylserine (R01800, EC 2.7.8.8). Catalysed by CDP-diacylglycerol---serine O-phosphatidyltransferase: pssA (JT31_17325).
  Phosphatidylserine <=> Phosphatidylethanolamine. Phosphatidylserine <=> Phosphatidylethanolamine + CO2 (R02055, EC 4.1.1.65). Catalysed by phosphatidylserine decarboxylase: psd (JT31_10175).
  Phosphatidate <=> CDP-diacylglycerol. CTP + Phosphatidate <=> Diphosphate + CDP-diacylglycerol (R01799, EC 2.7.7.41). Catalysed by phosphatidate cytidylyltransferase: cdsA (JT31_08425).
  Phosphatidate <=> 1-Acyl-sn-glycerol 3-phosphate. Phosphatidate + CoA <=> 1-Acyl-sn-glycerol 3-phosphate + Acyl-CoA (R02241, EC 2.3.1.51). Catalysed by 1-acyl-sn-glycerol-3-phosphate acyltransferase: JT31_15550.
  1,2-Diacyl-sn-glycerol <=> Phosphatidate. ATP + 1,2-Diacyl-sn-glycerol <=> ADP + Phosphatidate (R02240, EC 2.7.1.107). Catalysed by diacylglycerol kinase (ATP): JT31_11040.
  Phosphatidylcholine <=> (9Z,12Z,15Z)-Octadecatrienoic acid. Phosphatidylcholine + H2O <=> 1-Acyl-sn-glycero-3-phosphocholine + (9Z,12Z,15Z)-Octadecatrienoic acid (R07859, EC 3.1.1.4). Catalysed by phospholipase A1/A2: JT31_11540.
  Phosphatidylcholine <=> (9Z,12Z,15Z)-Octadecatrienoic acid. Phosphatidylcholine + H2O <=> 2-Acyl-sn-glycero-3-phosphocholine + (9Z,12Z,15Z)-Octadecatrienoic acid (R07860, EC 3.1.1.32). Catalysed by phospholipase A1/A2: JT31_11540.
  ADP <=> ATP. ATP + NDP <=> ADP + Nucleoside triphosphate (R00331, EC 2.7.4.6). Catalysed by nucleoside-diphosphate kinase: JT31_17775.
  L-Glutamate 5-semialdehyde <=> L-Glutamyl 5-phosphate. L-Glutamate 5-semialdehyde + Orthophosphate + NADP+ <=> L-Glutamyl 5-phosphate + NADPH + H+ (R03313, EC 1.2.1.41). Catalysed by glutamate-5-semialdehyde dehydrogenase: JT31_08080.
  N-Acetyl-L-glutamate 5-semialdehyde <=> N-Acetyl-L-glutamate 5-phosphate. N-Acetyl-L-glutamate 5-semialdehyde + Orthophosphate + NADP+ <=> N-Acetyl-L-glutamate 5-phosphate + NADPH + H+ (R03443, EC 1.2.1.38). Catalysed by N-acetyl-gamma-glutamyl-phosphate reductase: JT31_11875.
  L-Ornithine <=> Putrescine. L-Ornithine <=> Putrescine + CO2 (R00670, EC 4.1.1.17). Catalysed by ornithine decarboxylase: JT31_06320, JT31_15715.
  N-Methylputrescine <=> 1-Methylpyrrolinium. N-Methylputrescine + Oxygen + H+ <=> 1-Methylpyrrolinium + Hydrogen peroxide + Ammonia (R04027, EC 1.4.3.21). Catalysed by primary-amine oxidase: tynA.
